Glycine, serine and threonine metabolism in [Clostridium] sp. CAG:349 (metagenomic species pangenome msp_0854)
Subsystem of Gut microbiome atlas model msp_0854, a genome-scale metabolic model of [Clostridium] sp. CAG:349 (metagenomic species pangenome msp_0854). It holds 14 reactions.
The model file names no subsystems; reactions are grouped by the subsystem or pathway that their identifiers have in BiGG, VMH, KEGG or MetaCyc, so a group may be only a fragment of its pathway.

reaction | equation | compartment | EC | gene rule | PMID
ATP:L-aspartate 4-phosphotransferase | ATP + L-Aspartate + H+ <-> ADP + 4-Phospho-L-aspartate | cytosol | 2.7.2.4 | - | -
L-Aspartate-4-semialdehyde:NADP+ oxidoreductase (phosphorylating) | NADP + Phosphate + L-Aspartate4-semialdehyde <-> NADPH + 4-Phospho-L-aspartate | cytosol | 1.2.1.11 | - | -
Sarcosine:oxygen oxidoreductase (demethylating) | H2O + O2 + Sarcosine -> H2O2 + Glycine + Formaldehyde | cytosol | 1.5.3.1 | - | -
Glycine:2-oxoglutarate aminotransferase | 2-Oxoglutarate + Glycine <-> L-Glutamate + Glyoxalate | cytosol | 2.6.1.4 | - | -
3-Phosphoserine:2-oxoglutarate aminotransferase | 2-Oxoglutarate + phosphoserine <-> L-Glutamate + 3-Phosphonooxypyruvate | cytosol | 2.6.1.52 | - | -
3-Phospho-D-glycerate:NAD+ 2-oxidoreductase | NADH + H+ + 3-Phosphonooxypyruvate -> NAD + 3-Phosphoglycerate | cytosol | 1.1.1.95 | - | -
5,10-Methylenetetrahydrofolate:glycine hydroxymethyltransferase | H2O + Glycine + 5-10-Methylenetetrahydrofolate <-> L-Serine + Tetrahydrofolate | cytosol | 2.1.2.1 | - | -
L-serine ammonia-lyase | L-Serine -> NH3 + Pyruvate | cytosol | 4.2.1.13, 4.3.1.15, 4.3.1.17, 4.3.1.19 | - | -
L-Serine hydro-lyase (adding indoleglycerol-phosphate) | L-Serine + Indoleglycerol phosphate -> H2O + L-Tryptophan + Glyceraldehyde3-phosphate | cytosol | 4.2.1.20 | - | -
S-aminomethyldihydrolipoylprotein:(6S)-tetrahydrofolate | Tetrahydrofolate + S-Aminomethyldihydrolipoylprotein <-> NH3 + 5-10-Methylenetetrahydrofolate + Dihydrolipolprotein | cytosol | 2.1.2.10 | - | -
dihydrolipoylprotein:NAD+ oxidoreductase | NAD + Dihydrolipolprotein <-> NADH + H+ + Lipoylprotein | cytosol | 1.8.1.4 | - | -
glycine:lipoylprotein oxidoreductase (decarboxylating and | Glycine + H+ + Lipoylprotein -> CO2 + S-Aminomethyldihydrolipoylprotein | cytosol | 1.4.4.2 | - | -
L-Cystathionine Lysteine-lyase (deaminating) | H2O + Cystathionine <-> NH3 + L-Cysteine + 2-Oxobutyrate | cytosol | 4.4.1.1 | - | -
O-Phospho-L-homoserine phospho-lyase (adding water) | H2O + O-Phospho-L-homoserine -> Phosphate + H+ + L-Threonine | cytosol | 4.2.3.1, 4.2.99.2 | - | -